Pathway: beta-Lactam resistance - Clostridium sp. BNL1100
KEGG pathway clb01501
Organism: Clostridium sp. BNL1100 (Prokaryotes > Bacteria > Clostridia > Clostridium)
Derived from the reference map by orthology, which does not show that the pathway is active here.
Class: Human Diseases > Drug resistance: antimicrobial

[Interactions and regulation (reference wiring, genes placed by orthology)]
  Key: -> activation, -| inhibition, => induced expression, =| repressed expression, --- binding, -+- dissociation, ..> indirect effect, -/- lost interaction, ... state change.
  beta-Lactam antibiotics -| Clo1100_3622 [mrcA]; Clo1100_0649 [mrdA]/Clo1100_1258 [mrdA]
  beta-Lactam antibiotics -> Clo1100_0051 [oppA] group (Clo1100_0051 [oppA], Clo1100_0055 [oppB], Clo1100_0054 [oppC], Clo1100_0053 [oppD], Clo1100_0052 [oppF]) (indirect effect)
  Clo1100_0051 [oppA] group -> Clo1100_0250 [nagZ] (indirect effect)
  Clo1100_0250 [nagZ] -| Clo1100_0978 [blaI] (indirect effect)

[Genes]
  Clo1100_0250: beta-glucosidase-like glycosyl hydrolase [K01207; EC 3.2.1.52]
  Clo1100_0051: ABC-type oligopeptide transport system, periplasmic component [K15580]
  Clo1100_0055: ABC-type dipeptide/oligopeptide/nickel transport system, permease component [K15581]
  Clo1100_0054: ABC-type dipeptide/oligopeptide/nickel transport system, permease component [K15582]
  Clo1100_0053: oligopeptide/dipeptide ABC transporter, ATP-binding protein [K15583]
  Clo1100_0052: oligopeptide/dipeptide ABC transporter, ATP-binding protein [K10823]
  Clo1100_0978: putative transcriptional regulator [K02171]
  Clo1100_3622: membrane carboxypeptidase (penicillin-binding protein) [K05366; EC 2.4.99.28, 3.4.16.4]
  Clo1100_0649: penicillin-binding protein 2 [K05515; EC 3.4.16.4]
  Clo1100_1258: cell division protein FtsI/penicillin-binding protein 2 [K05515; EC 3.4.16.4]
